Exchange and demand reactions in an organism or community that the file does not name
Subsystem of E. coli iJR904 (bioasp/meneco-pp), a genome-scale metabolic model of an organism or community that the file does not name. It holds 86 reactions.

Boundary reactions, cytosol, leaves the system: 4-hydroxy-5-methyl-3(2H)-furanone; Oxamate.

Boundary reactions, extraorganism, both ways: 2',3'-Cyclic AMP; 2',3'-Cyclic CMP; 2',3'-Cyclic GMP; 2',3'-Cyclic UMP; 2,3-diaminopropionate; 3,4-Dihydroxyphenylacetaldehyde; 3 AMP C10H12N5O7P; 3 CMP C9H12N3O8P; Guanosine 3 phosphate C10H12N5O8P; 3-hydroxycinnamic acid; 3 UMP C9H11N2O9P; 5-Dehydro-D-gluconate; L-alanine-D-glutamate-meso-2,6-diaminoheptanedioate; N-Acetyl-D-galactosamine 1-phosphate; N-Acetylmuramate; 4-Amino-4-deoxy-L-arabinose modified core oligosaccharide lipid A; O-Acetyl-L-serine; Agmatine; N-Acetyl-D-glucosamine(anhydrous)N-Acetylmuramic acid; Aerobactin minus Fe3; ascb-L; Core oligosaccharide lipid A; Coprogen; cpgn-un; Cu+; Hydrogen cyanide; cys-D; DAMP C10H12N5O6P; Decanoate (n-C10:0); DGMP C10H12N5O7P; Dihydroxyacetone; DUMP C9H11N2O8P; (enterobacterial common antigen)x4 core oligosaccharide lipid A; Enterochelin; D-Fructose 6-phosphate; Fe(III)dicitrate; Ferric 2,3-dihydroxybenzoylserine; Fe(III)hydroxamate; fe3hox-un; fecrm-un; Fe-enterobactin; feoxam-un; Fructoselysine; D-Glucose 1-phosphate; Sn-Glycero-3-phosphocholine; Sn-Glycero-3-phosphoethanolamine; Sn-Glycero-3-phospho-1-inositol; Alpha-D-Galactose 1-phosphate; gal-bD; galctn-L; D-Glucosamine 6-phosphate; GDP C10H12N5O11P2; glc-D; D-Glucuronate 1-phosphate; Glycerol 2-phosphate; GMP C10H12N5O8P; Hepta-acylated core oligosaccharide lipid A (E. coli); Hepta-acylated KDO(2)-lipid (A); Hexadecenoate (n-C16:1); Hexanoate (n-C6:0); IMP C10H11N4O8P; KDO(2)-lipid (A); Maltotetraose; 2(alpha-D-Mannosyl)-D-glycerate; Myo-Inositol hexakisphosphate; S-Methyl-L-methionine; (O16 antigen)x4 core oligosaccharide lipid A; Superoxide anion; Octanoate (n-C8:0); Phenylacetaldehyde; L-Prolinylglycine; Psicoselysine; pser-L; Thiocyanate; L-Threonine O-3-phosphate; Tetradecenoate (n-C14:1); Tungstate; Phosphotyrosine; UDP-N-acetyl-D-glucosamine; UDP-N-acetyl-D-galactosamine; UDPgalactose; UMP C9H11N2O9P; Xanthosine 5'-phosphate; xylu-L.